# Metabolic pathways - Equus przewalskii (Przewalski's horse) (part 2 of 15)
KEGG pathway epz01100
Organism: Equus przewalskii (Przewalski's horse) (Eukaryotes > Animals > Mammals > Perissodactyla)
Genes are placed on KEGG's reference pathway by orthology. The organism may not use every step.

## Fatty acid elongation in mitochondria (module M00085, complete in this genome)
1) Acyl-CoA + Acetyl-CoA => 3-Oxoacyl-CoA. Acyl-CoA + Acetyl-CoA <=> CoA + 3-Oxoacyl-CoA (R00391, EC 2.3.1.16). Catalysed by acetyl-CoA acyltransferase 2: ACAA2; acetyl-CoA acyltransferase: HADHB.
2) 3-Oxoacyl-CoA => (3S)-3-Hydroxyacyl-CoA. (3S)-3-Hydroxyacyl-CoA + NAD+ <=> 3-Oxoacyl-CoA + NADH + H+ (R01778, EC 1.1.1.211, 1.1.1.35). Catalysed by 3-hydroxyacyl-CoA dehydrogenase: HADH; enoyl-CoA hydratase / long-chain 3-hydroxyacyl-CoA dehydrogenase: HADHA.
3) (3S)-3-Hydroxyacyl-CoA => trans-2,3-Dehydroacyl-CoA. (3S)-3-Hydroxyacyl-CoA <=> trans-2,3-Dehydroacyl-CoA + H2O (R02685, EC 4.2.1.17). Catalysed by enoyl-CoA hydratase: ECHS1; enoyl-CoA hydratase / long-chain 3-hydroxyacyl-CoA dehydrogenase: HADHA.
4) trans-2,3-Dehydroacyl-CoA => Acyl-CoA. Acyl-CoA + NADP+ <=> trans-2,3-Dehydroacyl-CoA + NADPH + H+ (R07162, EC 1.3.1.38). Catalysed by mitochondrial enoyl-[acyl-carrier protein] reductase / trans-2-enoyl-CoA reductase: MECR.
5) From the substrate of step 1: Butanoyl-CoA + Acetyl-CoA <=> 3-Oxohexanoyl-CoA. Reaction R01177 (ACAT2, ACAT1, ACAA2, HADHB, ACAA1), as in step 24 of module M00087.
6) 3-Oxohexanoyl-CoA <=> (S)-Hydroxyhexanoyl-CoA. Reaction R04748 (HADH, EHHADH, HADHA), as in step 23 of module M00087.
7) (S)-Hydroxyhexanoyl-CoA <=> trans-Hex-2-enoyl-CoA. Reaction R04749 (ECHS1, EHHADH, HADHA), as in step 22 of module M00087.
8) trans-Hex-2-enoyl-CoA <=> Hexanoyl-CoA. trans-Hex-2-enoyl-CoA + NADPH + H+ <=> Hexanoyl-CoA + NADP+ (R06985, EC 1.3.1.38). Catalysed by mitochondrial enoyl-[acyl-carrier protein] reductase / trans-2-enoyl-CoA reductase: MECR.
9) Hexanoyl-CoA + Acetyl-CoA <=> 3-Oxooctanoyl-CoA. Reaction R04747 (ACAA2, HADHB, ACAA1), as in step 20 of module M00087.
10) 3-Oxooctanoyl-CoA <=> (S)-3-Hydroxyoctanoyl-CoA. Reaction R04745 (HADH, EHHADH, HADHA), as in step 19 of module M00087.
11) (S)-3-Hydroxyoctanoyl-CoA <=> trans-Oct-2-enoyl-CoA. Reaction R04746 (ECHS1, EHHADH, HADHA), as in step 18 of module M00087.
12) trans-Oct-2-enoyl-CoA <=> Octanoyl-CoA. Octanoyl-CoA + NADP+ <=> trans-Oct-2-enoyl-CoA + NADPH + H+ (R03776, EC 1.3.1.38). Catalysed by mitochondrial enoyl-[acyl-carrier protein] reductase / trans-2-enoyl-CoA reductase: MECR.
13) Octanoyl-CoA + Acetyl-CoA <=> 3-Oxodecanoyl-CoA. Reaction R03778 (ACAA2, HADHB, ACAA1), as in step 16 of module M00087.
14) 3-Oxodecanoyl-CoA <=> (S)-Hydroxydecanoyl-CoA. Reaction R04743 (HADH, EHHADH, HADHA), as in step 15 of module M00087.
15) (S)-Hydroxydecanoyl-CoA <=> trans-Dec-2-enoyl-CoA. Reaction R04744 (ECHS1, EHHADH, HADHA), as in step 14 of module M00087.
16) trans-Dec-2-enoyl-CoA <=> Decanoyl-CoA. Decanoyl-CoA + NADP+ <=> trans-Dec-2-enoyl-CoA + NADPH + H+ (R04753, EC 1.3.1.38). Catalysed by mitochondrial enoyl-[acyl-carrier protein] reductase / trans-2-enoyl-CoA reductase: MECR.
17) Decanoyl-CoA + Acetyl-CoA <=> 3-Oxododecanoyl-CoA. Reaction R04742 (ACAA2, HADHB, ACAA1), as in step 12 of module M00087.
18) 3-Oxododecanoyl-CoA <=> (S)-3-Hydroxydodecanoyl-CoA. Reaction R04741 (HADH, EHHADH, HADHA), as in step 11 of module M00087.
19) (S)-3-Hydroxydodecanoyl-CoA <=> 2-trans-Dodecenoyl-CoA. Reaction R04170 (ECHS1, EHHADH, HADHA), as in step 10 of module M00087.
20) 2-trans-Dodecenoyl-CoA <=> Lauroyl-CoA. Lauroyl-CoA + NADP+ <=> 2-trans-Dodecenoyl-CoA + NADPH + H+ (R03856, EC 1.3.1.38). Catalysed by mitochondrial enoyl-[acyl-carrier protein] reductase / trans-2-enoyl-CoA reductase: MECR.
21) Lauroyl-CoA + Acetyl-CoA <=> 3-Oxotetradecanoyl-CoA. Reaction R03858 (ACAA2, HADHB, ACAA1), as in step 8 of module M00087.
22) 3-Oxotetradecanoyl-CoA <=> (S)-3-Hydroxytetradecanoyl-CoA. Reaction R04739 (HADH, EHHADH, HADHA), as in step 7 of module M00087.
23) (S)-3-Hydroxytetradecanoyl-CoA <=> trans-Tetradec-2-enoyl-CoA. Reaction R04740 (ECHS1, EHHADH, HADHA), as in step 6 of module M00087.
24) trans-Tetradec-2-enoyl-CoA <=> Tetradecanoyl-CoA. Tetradecanoyl-CoA + NADP+ <=> trans-Tetradec-2-enoyl-CoA + NADPH + H+ (R03989, EC 1.3.1.38). Catalysed by mitochondrial enoyl-[acyl-carrier protein] reductase / trans-2-enoyl-CoA reductase: MECR.
25) Tetradecanoyl-CoA + Acetyl-CoA <=> 3-Oxopalmitoyl-CoA. Reaction R03991 (ACAA2, HADHB, ACAA1), as in step 4 of module M00087.
26) 3-Oxopalmitoyl-CoA <=> (S)-3-Hydroxyhexadecanoyl-CoA. Reaction R04737 (HADH, EHHADH, HADHA), as in step 3 of module M00087.
27) (S)-3-Hydroxyhexadecanoyl-CoA <=> trans-Hexadec-2-enoyl-CoA. Reaction R04738 (ECHS1, EHHADH, HADHA), as in step 2 of module M00087.
28) trans-Hexadec-2-enoyl-CoA <=> Palmitoyl-CoA. Palmitoyl-CoA + NADP+ <=> trans-Hexadec-2-enoyl-CoA + NADPH + H+ (R01278, EC 1.3.1.38). Catalysed by mitochondrial enoyl-[acyl-carrier protein] reductase / trans-2-enoyl-CoA reductase: MECR.

## Cholesterol biosynthesis, FPP => cholesterol (module M00101, complete in this genome)
1) trans,trans-Farnesyl diphosphate <=> Presqualene diphosphate. 2 trans,trans-Farnesyl diphosphate <=> Diphosphate + Presqualene diphosphate (R00702, EC 2.5.1.21). Catalysed by farnesyl-diphosphate farnesyltransferase: FDFT1 (103558181).
2) Presqualene diphosphate <=> Squalene. Presqualene diphosphate + NADPH + H+ <=> Diphosphate + Squalene + NADP+ (R02872, EC 2.5.1.21). Catalysed by farnesyl-diphosphate farnesyltransferase: FDFT1.
3) Squalene <=> (S)-2,3-Epoxysqualene. Squalene + Oxygen + [Reduced NADPH---hemoprotein reductase] <=> (S)-2,3-Epoxysqualene + [Oxidized NADPH---hemoprotein reductase] + H2O (R02874, EC 1.14.14.17). Catalysed by squalene monooxygenase: SQLE (103555758).
4) (S)-2,3-Epoxysqualene <=> Lanosterol (R03199, EC 5.4.99.7). Catalysed by lanosterol synthase: LSS (103558417).
5) Lanosterol <=> 4,4-Dimethyl-5alpha-cholesta-8,14,24-trien-3beta-ol. Lanosterol + 3 [Reduced NADPH---hemoprotein reductase] + 3 Oxygen <=> 4,4-Dimethyl-5alpha-cholesta-8,14,24-trien-3beta-ol + Formate + 3 [Oxidized NADPH---hemoprotein reductase] + 4 H2O (R05640, EC 1.14.14.154). Catalysed by sterol 14alpha-demethylase: CYP51A1 (103549183).
6) 4,4-Dimethyl-5alpha-cholesta-8,14,24-trien-3beta-ol <=> 14-Demethyllanosterol. 14-Demethyllanosterol + NADP+ <=> 4,4-Dimethyl-5alpha-cholesta-8,14,24-trien-3beta-ol + NADPH + H+ (R05639, EC 1.3.1.70). Catalysed by Delta14-sterol reductase: TM7SF2 (103559145); Delta14-sterol reductase (lamin-B receptor): LBR (103556266).
7) 14-Demethyllanosterol <=> 4alpha-Methylzymosterol-4-carboxylate. 14-Demethyllanosterol + 6 Ferrocytochrome b5 + 3 Oxygen + 6 H+ <=> 4alpha-Methylzymosterol-4-carboxylate + 6 Ferricytochrome b5 + 4 H2O (R07509, EC 1.14.18.9). Catalysed by methylsterol monooxygenase: MSMO1 (103567419).
8) 4alpha-Methylzymosterol-4-carboxylate <=> 3-Keto-4-methylzymosterol. 4alpha-Methylzymosterol-4-carboxylate + NADP+ <=> 3-Keto-4-methylzymosterol + NADPH + H+ + CO2 (R07494, EC 1.1.1.170). Catalysed by sterol-4alpha-carboxylate 3-dehydrogenase (decarboxylating): NSDHL (103543383).
9) 3-Keto-4-methylzymosterol <=> 4alpha-Methylzymosterol. 3-Keto-4-methylzymosterol + NADPH + H+ <=> 4alpha-Methylzymosterol + NADP+ (R07495, EC 1.1.1.270). Catalysed by 17beta-estradiol 17-dehydrogenase / 3beta-hydroxysteroid 3-dehydrogenase: HSD17B7 (103559639).
10) 4alpha-Methylzymosterol <=> 4alpha-Carboxy-5alpha-cholesta-8,24-dien-3beta-ol. 4alpha-Methylzymosterol + 6 Ferrocytochrome b5 + 3 Oxygen + 6 H+ <=> 4alpha-Carboxy-5alpha-cholesta-8,24-dien-3beta-ol + 6 Ferricytochrome b5 + 4 H2O (R12403, EC 1.14.18.9). Catalysed by methylsterol monooxygenase: MSMO1.
11) 4alpha-Carboxy-5alpha-cholesta-8,24-dien-3beta-ol <=> Zymosterone. 4alpha-Carboxy-5alpha-cholesta-8,24-dien-3beta-ol + NADP+ <=> Zymosterone + NADPH + H+ + CO2 (R12404, EC 1.1.1.170). Catalysed by sterol-4alpha-carboxylate 3-dehydrogenase (decarboxylating): NSDHL.
12) Zymosterone <=> Zymosterol. Zymosterone + NADPH + H+ <=> Zymosterol + NADP+ (R12405, EC 1.1.1.270). Catalysed by 17beta-estradiol 17-dehydrogenase / 3beta-hydroxysteroid 3-dehydrogenase: HSD17B7.
13) Zymosterol <=> 5alpha-Cholest-8-en-3beta-ol. Zymosterol + NADPH + H+ <=> 5alpha-Cholest-8-en-3beta-ol + NADP+ (R07498, EC 1.3.1.72). Catalysed by Delta24-sterol reductase: DHCR24 (103566198).
14) 5alpha-Cholest-8-en-3beta-ol <=> Lathosterol. Lathosterol <=> 5alpha-Cholest-8-en-3beta-ol (R03353, EC 5.3.3.5). Catalysed by cholestenol Delta-isomerase: EBP (103544680).
15) Lathosterol <=> 7-Dehydrocholesterol. Lathosterol + 2 Ferrocytochrome b5 + Oxygen + 2 H+ <=> 7-Dehydrocholesterol + 2 Ferricytochrome b5 + 2 H2O (R07215, EC 1.14.19.20). Catalysed by Delta7-sterol 5-desaturase: SC5D (103543812).
16) 7-Dehydrocholesterol <=> Cholesterol. Cholesterol + NAD+ <=> 7-Dehydrocholesterol + NADH + H+ (R01451, EC 1.3.1.21). Catalysed by 7-dehydrocholesterol reductase: DHCR7 (103564418). Alternatively: Cholesterol + NADP+ <=> 7-Dehydrocholesterol + NADPH + H+ (R01456, EC 1.3.1.21). Catalysed by 7-dehydrocholesterol reductase: DHCR7.

## N-glycan precursor biosynthesis (module M00055, complete in this genome)
1) Dolichyl phosphate <=> N-Acetyl-D-glucosaminyldiphosphodolichol. UDP-N-acetyl-alpha-D-glucosamine + Dolichyl phosphate <=> UMP + N-Acetyl-D-glucosaminyldiphosphodolichol (R05969, EC 2.7.8.15). Catalysed by UDP-N-acetylglucosamine--dolichyl-phosphate N-acetylglucosaminephosphotransferase: DPAGT1 (103546650).
2) N-Acetyl-D-glucosaminyldiphosphodolichol <=> N,N'-Chitobiosyldiphosphodolichol. UDP-N-acetyl-D-glucosamine + N-Acetyl-D-glucosaminyldiphosphodolichol <=> UDP + N,N'-Chitobiosyldiphosphodolichol (R05970, EC 2.4.1.141). Catalysed by beta-1,4-N-acetylglucosaminyltransferase: 103543101, 103545738; beta-1,4-N-acetylglucosaminyltransferase: ALG14 (103552814).
3) N,N'-Chitobiosyldiphosphodolichol <=> (GlcNAc)2 (Man)1 (PP-Dol)1. GDP-D-mannose + N,N'-Chitobiosyldiphosphodolichol <=> GDP + G00003 (R05972, EC 2.4.1.142). Catalysed by beta-1,4-mannosyltransferase: ALG1 (103563126).
4) (GlcNAc)2 (Man)1 (PP-Dol)1 <=> (GlcNAc)2 (Man)2 (PP-Dol)1. GDP-D-mannose + G00003 <=> GDP + G00004 (R05973, EC 2.4.1.132). Catalysed by alpha-1,3/alpha-1,6-mannosyltransferase: ALG2 (103555265).
5) (GlcNAc)2 (Man)2 (PP-Dol)1 <=> (GlcNAc)2 (Man)3 (PP-Dol)1. GDP-D-mannose + G00004 <=> GDP + G00005 (R06238, EC 2.4.1.257). Catalysed by alpha-1,3/alpha-1,6-mannosyltransferase: ALG2.
6) (GlcNAc)2 (Man)3 (PP-Dol)1 <=> (GlcNAc)2 (Man)4 (PP-Dol)1. G00005 + GDP-D-mannose <=> G10526 + GDP (R06127, EC 2.4.1.131). Catalysed by alpha-1,2-mannosyltransferase: ALG11 (103564320).
7) (GlcNAc)2 (Man)4 (PP-Dol)1 <=> (GlcNAc)2 (Man)5 (PP-Dol)1. G10526 + GDP-D-mannose <=> G00006 + GDP (R06128, EC 2.4.1.131). Catalysed by alpha-1,2-mannosyltransferase: ALG11.
8) (GlcNAc)2 (Man)5 (PP-Dol)1 <=> (GlcNAc)2 (Man)6 (PP-Dol)1. Dolichyl phosphate D-mannose + G00006 <=> Dolichyl phosphate + G10595 (R06258, EC 2.4.1.258). Catalysed by alpha-1,3-mannosyltransferase: ALG3 (103554746).
9) (GlcNAc)2 (Man)6 (PP-Dol)1 <=> (GlcNAc)2 (Man)7 (PP-Dol)1. Dolichyl phosphate D-mannose + G10595 <=> Dolichyl phosphate + G10596 (R06259, EC 2.4.1.259). Catalysed by alpha-1,2-mannosyltransferase: ALG9 (103555599).
10) (GlcNAc)2 (Man)7 (PP-Dol)1 <=> (GlcNAc)2 (Man)8 (PP-Dol)1. Dolichyl phosphate D-mannose + G10596 <=> Dolichyl phosphate + G10597 (R06260, EC 2.4.1.260). Catalysed by alpha-1,6-mannosyltransferase: ALG12 (103565594).
11) (GlcNAc)2 (Man)8 (PP-Dol)1 <=> (GlcNAc)2 (Man)9 (PP-Dol)1. Dolichyl phosphate D-mannose + G10597 <=> Dolichyl phosphate + G00007 (R06261, EC 2.4.1.261). Catalysed by alpha-1,2-mannosyltransferase: ALG9.
12) From the substrate of step 1: Dolichyl phosphate <=> Dolichyl beta-D-glucosyl phosphate. UDP-glucose + Dolichyl phosphate <=> UDP + Dolichyl beta-D-glucosyl phosphate (R01005, EC 2.4.1.117). Catalysed by dolichyl-phosphate beta-glucosyltransferase: ALG5 (103557957).
13) Dolichyl beta-D-glucosyl phosphate + (GlcNAc)2 (Man)9 (PP-Dol)1 <=> (Glc)1 (GlcNAc)2 (Man)9 (PP-Dol)1. Dolichyl D-glucosyl phosphate + G00007 <=> Dolichyl phosphate + G10598 (R06262, EC 2.4.1.267). Catalysed by alpha-1,3-glucosyltransferase: ALG6 (103553697).
14) (Glc)1 (GlcNAc)2 (Man)9 (PP-Dol)1 <=> (Glc)2 (GlcNAc)2 (Man)9 (PP-Dol)1. Dolichyl D-glucosyl phosphate + G10598 <=> Dolichyl phosphate + G10599 (R06263, EC 2.4.1.265). Catalysed by alpha-1,3-glucosyltransferase: ALG8 (103541459).
15) (Glc)2 (GlcNAc)2 (Man)9 (PP-Dol)1 <=> (Glc)3 (GlcNAc)2 (Man)9 (PP-Dol)1. Dolichyl D-glucosyl phosphate + G10599 <=> Dolichyl phosphate + G00008 (R06264, EC 2.4.1.256). Catalysed by alpha-1,2-glucosyltransferase: 103561030.

## Citrate cycle (TCA cycle, Krebs cycle) (module M00009, complete in this genome)
1) Acetyl-CoA + Oxaloacetate <=> Citrate. Citrate + CoA <=> Acetyl-CoA + H2O + Oxaloacetate (R00351, EC 2.3.3.1). Catalysed by citrate synthase: CS (103557552).
2) Citrate <=> Isocitrate. Citrate <=> cis-Aconitate + H2O (R01325, EC 4.2.1.3). Catalysed by aconitate hydratase: ACO1 (103550258), ACO2 (103556118). Then: Isocitrate <=> cis-Aconitate + H2O (R01900, EC 4.2.1.3). Catalysed by aconitate hydratase: ACO1, ACO2. Alternatively: Citrate <=> Isocitrate (R01324, EC 4.2.1.3). Catalysed by aconitate hydratase: ACO1, ACO2.
3) Isocitrate <=> 2-Oxoglutarate. Isocitrate + NADP+ <=> Oxalosuccinate + NADPH + H+ (R01899, EC 1.1.1.42). Catalysed by isocitrate dehydrogenase: IDH1 (103540344), IDH2 (103558642). Then: Oxalosuccinate <=> 2-Oxoglutarate + CO2 (R00268, EC 1.1.1.42). Catalysed by isocitrate dehydrogenase: IDH1, IDH2. Alternatively: Isocitrate + NADP+ <=> 2-Oxoglutarate + CO2 + NADPH + H+ (R00267, EC 1.1.1.42). Catalysed by isocitrate dehydrogenase: IDH1, IDH2. Alternatively: Isocitrate + NAD+ <=> 2-Oxoglutarate + CO2 + NADH + H+ (R00709, EC 1.1.1.41). Catalysed by isocitrate dehydrogenase (NAD+): IDH3B (103541046), IDH3G (103545516), 103550963, IDH3A (103559296).
4) 2-Oxoglutarate + Enzyme N6-(lipoyl)lysine => [Dihydrolipoyllysine-residue succinyltransferase] S-succinyldihydrolipoyllysine. 2-Oxoglutarate + Thiamin diphosphate <=> 3-Carboxy-1-hydroxypropyl-ThPP + CO2 (R00621, EC 1.2.4.2). Catalysed by 2-oxoglutarate dehydrogenase E1 component: OGDHL (103552166), OGDH (103554947). Then: 3-Carboxy-1-hydroxypropyl-ThPP + Enzyme N6-(lipoyl)lysine <=> [Dihydrolipoyllysine-residue succinyltransferase] S-succinyldihydrolipoyllysine + Thiamin diphosphate (R03316, EC 1.2.4.2). Catalysed by 2-oxoglutarate dehydrogenase E1 component: OGDHL, OGDH. Alternatively: 2-Oxoglutarate + Enzyme N6-(lipoyl)lysine <=> [Dihydrolipoyllysine-residue succinyltransferase] S-succinyldihydrolipoyllysine + CO2 (R01700, EC 1.2.4.2). Catalysed by 2-oxoglutarate dehydrogenase E1 component: OGDHL, OGDH.
5) [Dihydrolipoyllysine-residue succinyltransferase] S-succinyldihydrolipoyllysine => Succinyl-CoA + Enzyme N6-(dihydrolipoyl)lysine. Succinyl-CoA + Enzyme N6-(dihydrolipoyl)lysine <=> CoA + [Dihydrolipoyllysine-residue succinyltransferase] S-succinyldihydrolipoyllysine (R02570, EC 2.3.1.61). Catalysed by 2-oxoglutarate dehydrogenase E2 component (dihydrolipoamide succinyltransferase): DLST (103548626).
6) Enzyme N6-(dihydrolipoyl)lysine <=> Enzyme N6-(lipoyl)lysine. Enzyme N6-(dihydrolipoyl)lysine + NAD+ <=> Enzyme N6-(lipoyl)lysine + NADH + H+ (R07618, EC 1.8.1.4). Catalysed by dihydrolipoyl dehydrogenase: DLD (103542431), DLD (103567993).
7) Succinyl-CoA <=> Succinate. GTP + Succinate + CoA <=> GDP + Orthophosphate + Succinyl-CoA (R00432, EC 6.2.1.4). Catalysed by succinyl-CoA synthetase alpha subunit: SUCLG1 (103548272); succinyl-CoA synthetase beta subunit: SUCLA2 (103549439), SUCLG2 (103557673). Alternatively: ITP + Succinate + CoA <=> IDP + Orthophosphate + Succinyl-CoA (R00727, EC 6.2.1.4). Catalysed by succinyl-CoA synthetase alpha subunit: SUCLG1; succinyl-CoA synthetase beta subunit: SUCLA2, SUCLG2.
8) Succinate <=> Fumarate. Quinone + Succinate <=> Hydroquinone + Fumarate (R02164, EC 1.3.5.1). Catalysed by succinate dehydrogenase (ubiquinone) flavoprotein subunit: SDHA (103560327); succinate dehydrogenase (ubiquinone) iron-sulfur subunit: SDHB (103540492); succinate dehydrogenase (ubiquinone) cytochrome b560 subunit: SDHC (103560002); succinate dehydrogenase (ubiquinone) membrane anchor subunit: SDHD (103565881).
9) Fumarate <=> (S)-Malate. (S)-Malate <=> Fumarate + H2O (R01082, EC 4.2.1.2). Catalysed by fumarate hydratase, class II: FH (103555158), FH (103559025).
10) (S)-Malate <=> Oxaloacetate. (S)-Malate + NAD+ <=> Oxaloacetate + NADH + H+ (R00342, EC 1.1.1.37). Catalysed by malate dehydrogenase: MDH1 (103561022); malate dehydrogenase: MDH2 (103560973).

## Pentose phosphate pathway (Pentose phosphate cycle) (module M00004, complete in this genome)
1) beta-D-Glucose 6-phosphate <=> D-Glucono-1,5-lactone 6-phosphate. beta-D-Glucose 6-phosphate + NADP+ <=> D-Glucono-1,5-lactone 6-phosphate + NADPH + H+ (R02736, EC 1.1.1.363, 1.1.1.49). Catalysed by glucose-6-phosphate 1-dehydrogenase: G6PD (103543498), G6PD (103545668); hexose-6-phosphate dehydrogenase: H6PD (103549083). Alternatively: beta-D-Glucose 6-phosphate + NAD+ <=> D-Glucono-1,5-lactone 6-phosphate + NADH + H+ (R10907, EC 1.1.1.363). Catalysed by glucose-6-phosphate 1-dehydrogenase: G6PD.
2) D-Glucono-1,5-lactone 6-phosphate <=> 6-Phospho-D-gluconate. D-Glucono-1,5-lactone 6-phosphate + H2O <=> 6-Phospho-D-gluconate (R02035, EC 3.1.1.31). Catalysed by 6-phosphogluconolactonase: PGLS (103542127); hexose-6-phosphate dehydrogenase: H6PD.
3) 6-Phospho-D-gluconate <=> D-Ribulose 5-phosphate. 6-Phospho-D-gluconate + NADP+ <=> D-Ribulose 5-phosphate + CO2 + NADPH + H+ (R01528, EC 1.1.1.44). Catalysed by 6-phosphogluconate dehydrogenase: PGD (103549069). Alternatively: 6-Phospho-D-gluconate + NAD+ <=> D-Ribulose 5-phosphate + CO2 + NADH + H+ (R10221, EC 1.1.1.343). Catalysed by 6-phosphogluconate dehydrogenase: PGD.
4) D-Ribulose 5-phosphate <=> D-Xylulose 5-phosphate (R01529, EC 5.1.3.1). Catalysed by ribulose-phosphate 3-epimerase: RPE (103560554).
5) From the product of step 3: D-Ribulose 5-phosphate <=> D-Ribose 5-phosphate. D-Ribose 5-phosphate <=> D-Ribulose 5-phosphate (R01056, EC 5.3.1.6). Catalysed by ribose 5-phosphate isomerase A: RPIA (103549984), 103563856.
6) D-Ribose 5-phosphate + D-Xylulose 5-phosphate <=> Sedoheptulose 7-phosphate + D-Glyceraldehyde 3-phosphate. Sedoheptulose 7-phosphate + D-Glyceraldehyde 3-phosphate <=> D-Ribose 5-phosphate + D-Xylulose 5-phosphate (R01641, EC 2.2.1.1). Catalysed by transketolase: TKTL1 (103543768), TKT (103546515), TKTL2 (103566031).
7) Sedoheptulose 7-phosphate + D-Glyceraldehyde 3-phosphate <=> D-Erythrose 4-phosphate + D-Fructose 6-phosphate (R08575, EC 2.2.1.2). Catalysed by transaldolase: TALDO1 (103546178).
8) D-Erythrose 4-phosphate + D-Xylulose 5-phosphate <=> D-Fructose 6-phosphate + D-Glyceraldehyde 3-phosphate. D-Fructose 6-phosphate + D-Glyceraldehyde 3-phosphate <=> D-Erythrose 4-phosphate + D-Xylulose 5-phosphate (R01067, EC 2.2.1.1). Catalysed by transketolase: TKTL1, TKT, TKTL2.
9) D-Fructose 6-phosphate <=> alpha-D-Glucose 6-phosphate. alpha-D-Glucose 6-phosphate <=> D-Fructose 6-phosphate (R13199, EC 5.3.1.9). Catalysed by glucose-6-phosphate isomerase: GPI (103547728).
10) alpha-D-Glucose 6-phosphate <=> beta-D-Glucose 6-phosphate (R02739, EC 5.3.1.9). Catalysed by glucose-6-phosphate isomerase: GPI.

## Glycolysis (Embden-Meyerhof pathway), glucose => pyruvate (module M00001, complete in this genome)
1) alpha-D-Glucose <=> alpha-D-Glucose 6-phosphate. ATP + alpha-D-Glucose <=> ADP + alpha-D-Glucose 6-phosphate (R01786, EC 2.7.1.1, 2.7.1.2). Catalysed by hexokinase: HK1 (103549373), HKDC1 (103549388), HK3 (103557323), HK2 (103557674); glucokinase: GCK (103554943). Alternatively: alpha-D-Glucose + ADP <=> alpha-D-Glucose 6-phosphate + AMP (R09085, EC 2.7.1.147). Catalysed by ADP-dependent glucokinase: ADPGK (103555465).
2) alpha-D-Glucose 6-phosphate <=> D-Fructose 6-phosphate. Reaction R13199 (GPI), as in step 9 of module M00004.
3) D-Fructose 6-phosphate <=> D-Fructose 1,6-bisphosphate. ATP + D-Fructose 6-phosphate <=> ADP + D-Fructose 1,6-bisphosphate (R00756, EC 2.7.1.11). Catalysed by 6-phosphofructokinase 1: PFKM (103546788), PFKP (103554598), PFKL (103565778).
4) D-Fructose 1,6-bisphosphate <=> Glycerone phosphate + D-Glyceraldehyde 3-phosphate (R01068, EC 4.1.2.13). Catalysed by fructose-bisphosphate aldolase, class I: ALDOA (103547182), ALDOB (103552465), ALDOC (103555947).
5) Glycerone phosphate <=> D-Glyceraldehyde 3-phosphate. D-Glyceraldehyde 3-phosphate <=> Glycerone phosphate (R01015, EC 5.3.1.1). Catalysed by triosephosphate isomerase (TIM): TPI1 (103547022).
6) D-Glyceraldehyde 3-phosphate <=> 3-Phospho-D-glyceroyl phosphate. D-Glyceraldehyde 3-phosphate + Orthophosphate + NAD+ <=> 3-Phospho-D-glyceroyl phosphate + NADH + H+ (R01061, EC 1.2.1.12). Catalysed by glyceraldehyde 3-phosphate dehydrogenase (phosphorylating): GAPDH (103547001); glyceraldehyde-3-phosphate dehydrogenase (phosphorylating), spermatogenic: GAPDHS (103560031).
7) 3-Phospho-D-glyceroyl phosphate <=> 3-Phospho-D-glycerate. ATP + 3-Phospho-D-glycerate <=> ADP + 3-Phospho-D-glyceroyl phosphate (R01512, EC 2.7.2.3). Catalysed by phosphoglycerate kinase: PGK2 (103540096), PGK1 (103542957).
8) 3-Phospho-D-glycerate <=> 2-Phospho-D-glycerate. 2-Phospho-D-glycerate <=> 3-Phospho-D-glycerate (R01518, EC 5.4.2.11). Catalysed by 2,3-bisphosphoglycerate-dependent phosphoglycerate mutase: PGAM2 (103555609), PGAM1 (103558694); bisphosphoglycerate/phosphoglycerate mutase: BPGM (103551316).
9) 2-Phospho-D-glycerate <=> Phosphoenolpyruvate. 2-Phospho-D-glycerate <=> Phosphoenolpyruvate + H2O (R00658, EC 4.2.1.11). Catalysed by enolase 1/2/3: ENO2 (103547024), ENO4 (103547375), ENO1 (103555047), ENO3 (103560656).
10) Phosphoenolpyruvate <=> Pyruvate. ATP + Pyruvate <=> ADP + Phosphoenolpyruvate (R00200, EC 2.7.1.40). Catalysed by pyruvate kinase: PKM (103555474); pyruvate kinase isozymes R/L: PKLR (103552837).

## O-glycan biosynthesis, mannose type (core M3) (module M00872, complete in this genome)
1) Dolichyl phosphate D-mannose + [Protein]-L-serine <=> (Man)1 (Ser/Thr)1. Dolichyl phosphate D-mannose + [Protein]-L-serine <=> Dolichyl phosphate + G13027 (R07620, EC 2.4.1.109). Catalysed by dolichyl-phosphate-mannose-protein mannosyltransferase: POMT1 (103553652), POMT2 (103561839).
2) (Man)1 (Ser/Thr)1 <=> (GlcNAc)1 (Man)1 (Ser/Thr)1. UDP-N-acetyl-D-glucosamine + G13027 <=> UDP + G13087 (R11407, EC 2.4.1.312). Catalysed by protein O-mannose beta-1,4-N-acetylglucosaminyltransferase: POMGNT2 (103566849).
3) (GlcNAc)1 (Man)1 (Ser/Thr)1 <=> O-mannose core M3. G13087 + UDP-N-acetyl-D-galactosamine <=> O-mannose core M3 + UDP (R12292, EC 2.4.1.313). Catalysed by beta-1,3-N-acetylgalactosaminyltransferase 2: B3GALNT2 (103547683).
4) O-mannose core M3 <=> Phospho-core M3. O-mannose core M3 + ATP <=> Phospho-core M3 + ADP (R12293, EC 2.7.1.183). Catalysed by glycoprotein-mannosyl O6-kinase: POMK (103541353).
5) New starting compound: CTP + D-Ribitol 5-phosphate <=> CDP-ribitol. CTP + D-Ribitol 5-phosphate <=> Diphosphate + CDP-ribitol (R02921, EC 2.7.7.40). Catalysed by D-ribitol-5-phosphate cytidylyltransferase: CRPPA (103561908).
6) CDP-ribitol + Phospho-core M3 <=> (GalNAc)1 (GlcNAc)1 (Man)1 (Rib-ol)1 (P)2 (Ser/Thr)1. Phospho-core M3 + CDP-ribitol <=> G13093 + CMP (R12294, EC 2.7.8.-). Catalysed by fukutin: FKTN (103544745).
7) (GalNAc)1 (GlcNAc)1 (Man)1 (Rib-ol)1 (P)2 (Ser/Thr)1 <=> (GalNAc)1 (GlcNAc)1 (Man)1 (Rib-ol)2 (P)3 (Ser/Thr)1. G13093 + CDP-ribitol <=> G13094 + CMP (R12295, EC 2.7.8.-). Catalysed by fukutin-related protein: FKRP (103567871).
8) (GalNAc)1 (GlcNAc)1 (Man)1 (Rib-ol)2 (P)3 (Ser/Thr)1 <=> (GalNAc)1 (GlcNAc)1 (Man)1 (Rib-ol)2 (Xyl)1 (P)3 (Ser/Thr)1. UDP-D-xylose + G13094 <=> UDP + G13095 (R12244, EC 2.4.2.61). Catalysed by alpha-dystroglycan beta1,4-xylosyltransferase: RXYLT1 (103553856).
9) (GalNAc)1 (GlcNAc)1 (Man)1 (Rib-ol)2 (Xyl)1 (P)3 (Ser/Thr)1 <=> (GalNAc)1 (GlcA)1 (GlcNAc)1 (Man)1 (Rib-ol)2 (Xyl)1 (P)3 (Ser/Thr)1. G13095 + UDP-D-glucuronate <=> G13096 + UDP (R12296, EC 2.4.1.-). Catalysed by beta-1,4-glucuronyltransferase 1: B4GAT1 (103559584).
10) (GalNAc)1 (GlcA)1 (GlcNAc)1 (Man)1 (Rib-ol)2 (Xyl)1 (P)3 (Ser/Thr)1 <=> (GalNAc)1 (GlcA)1 (GlcNAc)1 (Man)1 (Rib-ol)2 (Xyl)2 (P)3 (Ser/Thr)1. G13096 + UDP-D-xylose <=> G13097 + UDP (R12297, EC 2.4.2.-). Catalysed by glycosyltransferase-like protein LARGE: LARGE2 (103566879), 103567409, LARGE1 (103567543).
11) (GalNAc)1 (GlcA)1 (GlcNAc)1 (Man)1 (Rib-ol)2 (Xyl)2 (P)3 (Ser/Thr)1 <=> (GalNAc)1 (GlcA)2 (GlcNAc)1 (Man)1 (Rib-ol)2 (Xyl)2 (P)3 (Ser/Thr)1. G13097 + UDP-D-glucuronate <=> G13098 + UDP (R12298, EC 2.4.1.-). Catalysed by glycosyltransferase-like protein LARGE: LARGE2, 103567409, LARGE1.

## De novo purine biosynthesis, PRPP + glutamine => IMP (module M00048, complete in this genome)
1) 5-Phospho-alpha-D-ribose 1-diphosphate + L-Glutamine <=> 5-Phosphoribosylamine. 5-Phosphoribosylamine + Diphosphate + L-Glutamate <=> L-Glutamine + 5-Phospho-alpha-D-ribose 1-diphosphate + H2O (R01072, EC 2.4.2.14). Catalysed by amidophosphoribosyltransferase: PPAT (103546305).
2) 5-Phosphoribosylamine <=> 5'-Phosphoribosylglycinamide. ATP + 5-Phosphoribosylamine + Glycine <=> ADP + Orthophosphate + 5'-Phosphoribosylglycinamide (R04144, EC 6.3.4.13). Catalysed by phosphoribosylamine--glycine ligase / phosphoribosylglycinamide formyltransferase / phosphoribosylformylglycinamidine cyclo-ligase: GART (103549081).
3) 5'-Phosphoribosylglycinamide <=> 5'-Phosphoribosyl-N-formylglycinamide. 10-Formyltetrahydrofolate + 5'-Phosphoribosylglycinamide <=> Tetrahydrofolate + 5'-Phosphoribosyl-N-formylglycinamide (R04325, EC 2.1.2.2). Catalysed by phosphoribosylamine--glycine ligase / phosphoribosylglycinamide formyltransferase / phosphoribosylformylglycinamidine cyclo-ligase: GART.
4) 5'-Phosphoribosyl-N-formylglycinamide <=> 2-(Formamido)-N1-(5'-phosphoribosyl)acetamidine. ATP + 5'-Phosphoribosyl-N-formylglycinamide + L-Glutamine + H2O <=> ADP + Orthophosphate + 2-(Formamido)-N1-(5'-phosphoribosyl)acetamidine + L-Glutamate (R04463, EC 6.3.5.3). Catalysed by phosphoribosylformylglycinamidine synthase: PFAS (103564284).
5) 2-(Formamido)-N1-(5'-phosphoribosyl)acetamidine <=> Aminoimidazole ribotide. ATP + 2-(Formamido)-N1-(5'-phosphoribosyl)acetamidine <=> ADP + Orthophosphate + Aminoimidazole ribotide (R04208, EC 6.3.3.1). Catalysed by phosphoribosylamine--glycine ligase / phosphoribosylglycinamide formyltransferase / phosphoribosylformylglycinamidine cyclo-ligase: GART.
6) Aminoimidazole ribotide <=> 5-Carboxyamino-1-(5-phospho-D-ribosyl)imidazole. Reaction R07404. No gene is listed for this step.
7) 5-Carboxyamino-1-(5-phospho-D-ribosyl)imidazole <=> 1-(5-Phospho-D-ribosyl)-5-amino-4-imidazolecarboxylate. Reaction R07405. No gene is listed for this step.
* Alternative to steps 6-7: Aminoimidazole ribotide <=> 1-(5-Phospho-D-ribosyl)-5-amino-4-imidazolecarboxylate. 1-(5-Phospho-D-ribosyl)-5-amino-4-imidazolecarboxylate <=> Aminoimidazole ribotide + CO2 (R04209, EC 4.1.1.21). Catalysed by phosphoribosylaminoimidazole carboxylase / phosphoribosylaminoimidazole-succinocarboxamide synthase: PAICS (103556488).
8) 1-(5-Phospho-D-ribosyl)-5-amino-4-imidazolecarboxylate <=> 1-(5'-Phosphoribosyl)-5-amino-4-(N-succinocarboxamide)-imidazole. ATP + 1-(5-Phospho-D-ribosyl)-5-amino-4-imidazolecarboxylate + L-Aspartate <=> ADP + Orthophosphate + 1-(5'-Phosphoribosyl)-5-amino-4-(N-succinocarboxamide)-imidazole (R04591, EC 6.3.2.6). Catalysed by phosphoribosylaminoimidazole carboxylase / phosphoribosylaminoimidazole-succinocarboxamide synthase: PAICS.
9) 1-(5'-Phosphoribosyl)-5-amino-4-(N-succinocarboxamide)-imidazole <=> 1-(5'-Phosphoribosyl)-5-amino-4-imidazolecarboxamide. 1-(5'-Phosphoribosyl)-5-amino-4-(N-succinocarboxamide)-imidazole <=> Fumarate + 1-(5'-Phosphoribosyl)-5-amino-4-imidazolecarboxamide (R04559, EC 4.3.2.2). Catalysed by adenylosuccinate lyase: ADSL (103550735).
